De Novo Triacylglycerol Biosynthesis TG(18:3(6Z,9Z,12Z)/18:1(9Z)/22:4(7Z,10Z,13Z,16Z)) (PW174886)

Organism: Rattus norvegicus
Category: Metabolic
Propagated by homology from PW025412

Reactions among these elements
1. Dihydroxyacetone phosphate + NADH => Glycerol 3-phosphate + NAD; catalysed by Glycerol-3-phosphate dehydrogenase [NAD(+)], cytoplasmic
2. γ-Linolenoyl-CoA + Glycerol 3-phosphate => Coenzyme A + LysoPA(18:3(6Z,9Z,12Z)/0:0); catalysed by Glycerol-3-phosphate acyltransferase (Gpat2)
3. LysoPA(18:3(6Z,9Z,12Z)/0:0) + Oleoyl-CoA => Coenzyme A + PA(18:3(6Z,9Z,12Z)/18:1(9Z)); catalysed by 1-Acyl-sn-glycerol-3-phosphate acyltransferase
4. PA(18:3(6Z,9Z,12Z)/18:1(9Z)) + Water => DG(18:3(6Z,9Z,12Z)/18:1(9Z)/0:0) + Phosphate; catalysed by Phosphatidate phosphatase
5. DG(18:3(6Z,9Z,12Z)/18:1(9Z)/0:0) + Adrenoyl-CoA => TG(18:3(6Z,9Z,12Z)/18:1(9Z)/22:4(7Z,10Z,13Z,16Z)) + Coenzyme A; catalysed by Diacylglycerol O-acyltransferase

Proteins
Glycerol-3-phosphate dehydrogenase [NAD(+)], cytoplasmic (Gpd1, Q5I0F4)

Metabolites
Adrenoyl-CoA; Coenzyme A; DG(18:3(6Z,9Z,12Z)/18:1(9Z)/0:0); Dihydroxyacetone phosphate; Glycerol 3-phosphate; Hydrogen Ion; LysoPA(18:3(6Z,9Z,12Z)/0:0); NAD; NADH; Oleoyl-CoA; PA(18:3(6Z,9Z,12Z)/18:1(9Z)); Phosphate; TG(18:3(6Z,9Z,12Z)/18:1(9Z)/22:4(7Z,10Z,13Z,16Z)); Water; γ-Linolenoyl-CoA

Description
A triglyceride (TG, triacylglycerol, TAG, or triacylglyceride) is an ester derived from glycerol and three fatty acids. Triglycerides are the main constituents of body fat in humans and other animals, as well as vegetable fat. They are also present in the blood to enable the bidirectional transference of adipose fat and blood glucose from the liver, and are a major component of human skin oils. (Wikipedia) De novo biosynthesis of triglycerides is also known as the phosphatidic acid pathway, and it is mainly associated with the liver and adipose tissue. All membrane-localized enzymes are coloured dark green in the image. First, dihydroxyacetone phosphate (or glycerone phosphate) from glycolysis is used by the cytosolic enzyme glycerol-3-phosphate dehydrogenase [NAD(+)] to synthesize sn-glycerol 3-phosphate. Second, the mitochondrial outer membrane enzyme glycerol-3-phosphate acyltransferase esterifies an acyl-group to the sn-1 position of sn-glycerol 3-phosphate to form 1-acyl-sn-glycerol 3-phosphate (lysophosphatidic acid or LPA). The next three steps are localized to the endoplasmic reticulum membrane. The enzyme 1-acyl-sn-glycerol-3-phosphate acyltransferase converts LPA into phosphatidic acid (1,2-diacyl-sn-glycerol 3-phosphate) by esterifying an acyl-group to the sn-2 position of the glycerol backbone. Next, magnesium-dependent phosphatidate phosphatase catalyzes the conversion of phosphatidic acid into diacylglycerol. Last, the enzyme diacylglycerol O-acyltransferase synthesizes triacylglycerol from diacylglycerol and a fatty acyl-CoA.